Cardiolipin Biosynthesis CL(i-13:0/14:0/16:0/i-18:0) (SMP0231334)

Organism: Homo sapiens
Category: Metabolite Pathway / Metabolic

Description:
Cardiolipin (CL) is an important component of the inner mitochondrial membrane where it constitutes about 20% of the total lipid composition. It is essential for the optimal function of numerous enzymes that are involved in mitochondrial energy metabolism (Wikipedia). Cardiolipin biosynthesis occurs mainly in the mitochondria, but there also exists an alternative synthesis route for CDP-diacylglycerol that takes place in the endoplasmic reticulum. This second route may supplement this pathway. All membrane-localized enzymes are coloured dark green in the image. First, dihydroxyacetone phosphate (or glycerone phosphate) from glycolysis is used by the cytosolic enzyme glycerol-3-phosphate dehydrogenase [NAD(+)] to synthesize sn-glycerol 3-phosphate. Second, the mitochondrial outer membrane enzyme glycerol-3-phosphate acyltransferase esterifies an acyl-group to the sn-1 position of sn-glycerol 3-phosphate to form 1-acyl-sn-glycerol 3-phosphate (lysophosphatidic acid or LPA). Third, the enzyme 1-acyl-sn-glycerol-3-phosphate acyltransferase converts LPA into phosphatidic acid (PA or 1,2-diacyl-sn-glycerol 3-phosphate) by esterifying an acyl-group to the sn-2 position of the glycerol backbone. PA is then transferred to the inner mitochondrial membrane to continue cardiolipin synthesis. Fourth, magnesium-dependent phosphatidate cytidylyltransferase catalyzes the conversion of PA into CDP-diacylglycerol. Fifth, CDP-diacylglycerol--glycerol-3-phosphate 3-phosphatidyltransferase synthesizes phosphatidylglycerophosphate (PGP). Sixth, phosphatidylglycerophosphatase and protein-tyrosine phosphatase dephosphorylates PGP to form phosphatidylglycerol (PG). Last, cardiolipin synthase catalyzes the synthesis of cardiolipin by transferring a phosphatidyl group from a second CDP-diacylglycerol to PG. It requires a divalent metal cation cofactor.

Reactions among these elements:
1. Dihydroxyacetone phosphate + NADH => Glycerol 3-phosphate + NAD; enzyme: Glycerol-3-phosphate dehydrogenase [NAD(+)], cytoplasmic (GPD1)
2. Isotridecanoyl-CoA + Glycerol 3-phosphate => Coenzyme A + LysoPA(i-13:0/0:0); enzyme: Glycerol-3-phosphate acyltransferase (GPAM)

Proteins:
Glycerol-3-phosphate dehydrogenase [NAD(+)], cytoplasmic (GPD1, P21695); 1-Acyl-sn-glycerol-3-phosphate acyltransferase epsilon (AGPAT5, Q9NUQ2); Phosphatidate cytidylyltransferase 2 (CDS2, O95674); CDP-diacylglycerol--glycerol-3-phosphate 3-phosphatidyltransferase, mitochondrial (PGS1, Q32NB8); Phosphatidylglycerophosphatase and protein-tyrosine phosphatase 1 (PTPMT1, Q8WUK0); Cardiolipin synthase (CRLS1, Q9UJA2); Glycerol-3-phosphate acyltransferase

Genes in the diagram:
GPAM

Metabolites:
Coenzyme A; Cytidine monophosphate; Cytidine triphosphate; Dihydroxyacetone phosphate; Glycerol 3-phosphate; Hydrogen Ion; Isotridecanoyl-CoA; LysoPA(i-13:0/0:0); NAD; NADH; PG(16:0/16:0); Phosphate; Pyrophosphate; Tetradecanoyl-CoA ; Water

References:
PMID 16678169, PMID 21173190, PMID 22409430, PMID 16460752, PMID 24549054, PMID 7772607, PMID 14702039, PMID 17974005